Vitamin B12 metabolism in Blautia nov ERR2230130
Subsystem of AGORA2 Blautia nov ERR2230130, a genome-scale metabolic model of Blautia nov ERR2230130, version 2.01. It holds 25 reactions and 19 genes.

reaction | equation | compartment | EC | gene rule | PMID
CBIAT: Cobinamide adenyltransferase | ATP + Cobinamide + H+ ⇌ Adenosyl cobinamide + triphosphate(5-) | cytosol | 2.5.1.17 | ERR2230130.contigs.RAST.CDS.2335 | -
ADOCBIK: Adenosyl cobinamide kinase | Adenosyl cobinamide + ATP → Adenosyl cobinamide phosphate + ADP + H+ | cytosol | 2.7.1.156 | ERR2230130.contigs.RAST.CDS.2015 | -
ACBIPGT: Adenosyl cobinamide phosphate guanyltransferase | Adenosyl cobinamide phosphate + GTP + H+ → Adenosine-GDP-cobinamide + Diphosphate | cytosol | 2.7.1.156 | ERR2230130.contigs.RAST.CDS.2015 | -
ADOCBLS: Adenosylcobalamin 5-phosphate synthase | Adenosine-GDP-cobinamide + N1-(alpha-D-ribosyl)-5,6-dimethylbenzimidazole → Adenosylcobalamin + GMP + H+ | cytosol | 3.1.3.73 | ERR2230130.contigs.RAST.CDS.2014 | -
ADOCBIK2: Adenosyl cobinamide kinase (GTP) | Adenosyl cobinamide + GTP → Adenosyl cobinamide phosphate + GDP + H+ | cytosol | 2.7.1.156 | ERR2230130.contigs.RAST.CDS.2015 | -
CBL2D: NADH cobIIalamin oxidoreductase | 2 Cob(I)alamin + H+ + NAD+ ⇌ 2 Cob(II)alamin + NADH | cytosol | 1.16.1.4 | ERR2230130.contigs.RAST.CDS.1801 | -
CPC8MM: precorrin-8X methylmutase | cobalt-precorrin 8 ⇌ Cobyrinate | cytosol | 5.4.1.2 | ERR2230130.contigs.RAST.CDS.818 | -
CPPPGO2: Oxygen Independent coproporphyrinogen-III oxidase | 2 S-Adenosyl-L-methionine + Coproporphyrinogen III → 2 CO2 + 2 5-Deoxyadenosine + 2 L-methionine + Protoporphyrinogen IX | cytosol | 1.3.99.22 | - | -
CYRDAAT: cob(I)yrinic acid a,c-diamide adenosyltransferase | ATP + Cob(I)yrinate a,c diamide + H+ → Adenosyl cobyrinate diamide + triphosphate(5-) | cytosol | 2.5.1.17 | ERR2230130.contigs.RAST.CDS.2335 | -
ADCYRS: adenosylcobyric acid synthase (glutamine-hydrolysing) | Adenosyl cobyrinate diamide + 4 ATP + 4 L-glutamine + 4 H2O → adenosyl-cobyric acid + 4 ADP + 4 L-glutamate + 4 H+ + 4 phosphate | cytosol | 6.3.5.10 | ERR2230130.contigs.RAST.CDS.817 | -
ADCPS1: adenosylcobinamide-phosphate synthase | adenosyl-cobyric acid + 1-Aminopropan-2-ol + ATP → Adenosyl cobinamide + ADP + H+ + phosphate | cytosol | 6.3.1.10 | ERR2230130.contigs.RAST.CDS.815 | -
ADCPS2: adenosylcobinamide-phosphate synthase | adenosyl-cobyric acid + D-1-Aminopropan-2-ol O-phosphate + ATP → Adenosyl cobinamide phosphate + ADP + H+ + phosphate | cytosol | 6.3.1.10 | ERR2230130.contigs.RAST.CDS.815 | -
PC17M: precorrin-3B C17-methyltransferase | S-Adenosyl-L-methionine + Precorrin 3B → S-Adenosyl-L-homocysteine + 3 H+ + Precorrin 4 | cytosol | 2.1.1.131 | ERR2230130.contigs.RAST.CDS.812 | -
P1CM: S adenosyl L methionine precorrin 1 C methyltransferase | S-Adenosyl-L-methionine + Precorrin 1 ⇌ S-Adenosyl-L-homocysteine + dihydrosirohydrochlorin | cytosol | - | ERR2230130.contigs.RAST.CDS.2675 or ERR2230130.contigs.RAST.CDS.2673 | -
UPP3MT3: S adenosyl L methionine uroporphyrinogen III C methyltransferase | S-Adenosyl-L-methionine + Uroporphyrinogen III ⇌ S-Adenosyl-L-homocysteine + H+ + Precorrin 1 | cytosol | - | ERR2230130.contigs.RAST.CDS.2675 or ERR2230130.contigs.RAST.CDS.2673 | -
PC20M: precorrin-2 C20-methyltransferase | S-Adenosyl-L-methionine + dihydrosirohydrochlorin → S-Adenosyl-L-homocysteine + H+ + Precorrin 3 A | cytosol | 2.1.1.130 | ERR2230130.contigs.RAST.CDS.809 | -
PC11M: precorrin-4 C11-methyltransferase | S-Adenosyl-L-methionine + Precorrin 4 → S-Adenosyl-L-homocysteine + H+ + Precorrin 5 | cytosol | 2.1.1.133 | ERR2230130.contigs.RAST.CDS.810 | -
PC8XM: precorrin-8X methylmutase | H+ + Precorrin 8 → Hydrogenobyrinate | cytosol | 5.4.1.2 | ERR2230130.contigs.RAST.CDS.818 | -
RZ5PP: alpha-ribazole 5-phosphate phosphatase | N1-(5-Phospho-alpha-D-ribosyl)-5,6-dimethylbenzimidazole + H2O → phosphate + N1-(alpha-D-ribosyl)-5,6-dimethylbenzimidazole | cytosol | 3.1.3.- | ERR2230130.contigs.RAST.CDS.1375 or ERR2230130.contigs.RAST.CDS.2012 | -
SHCHCC2: sirohydrochlorin cobaltochelatase, irreversible | Co2+ + sirohydrochlorin → cobalt-precorrin 2 + H+ | cytosol | 4.99.1.3 | ERR2230130.contigs.RAST.CDS.1828 or ERR2230130.contigs.RAST.CDS.2677 or ERR2230130.contigs.RAST.CDS.857 or ERR2230130.contigs.RAST.CDS.1827 | -
CPC2MT: precorrin-2 C20-methyltransferase | S-Adenosyl-L-methionine + cobalt-precorrin 2 → S-Adenosyl-L-homocysteine + cobalt-precorrin 3 + H+ | cytosol | 2.1.1.130 | ERR2230130.contigs.RAST.CDS.809 | -
CPC3MT: precorrin-3B C17-methyltransferase | S-Adenosyl-L-methionine + cobalt-precorrin 3 → S-Adenosyl-L-homocysteine + cobalt-precorrin 4 | cytosol | 2.1.1.131 | ERR2230130.contigs.RAST.CDS.812 | -
CPC4MT: precorrin-4 C11-methyltransferase | S-Adenosyl-L-methionine + cobalt-precorrin 4 → S-Adenosyl-L-homocysteine + cobalt-precorrin 5 + H+ | cytosol | 2.1.1.133 | ERR2230130.contigs.RAST.CDS.810 | -
SHCHF: sirohydrochlorin ferrochelatase | Fe2+ + sirohydrochlorin → 3 H+ + Siroheme | cytosol | 2.1.1.107, 1.3.1.76, 4.99.1.4 | ERR2230130.contigs.RAST.CDS.2675 or ERR2230130.contigs.RAST.CDS.2677 | -
THRPD: threonine-phosphate decarboxylase | H+ + L-Threonine O-3-phosphate → D-1-Aminopropan-2-ol O-phosphate + CO2 | cytosol | 4.1.1.81 | ERR2230130.contigs.RAST.CDS.816 | -